Cyanoamino acid metabolism in Zygosaccharomyces rouxii (strain ATCC 2623 / CBS 732 / NBRC 1130 / NCYC 568 / NRRL Y-229)
Subsystem of Path2Models BMID000000140682, a genome-scale metabolic model of Zygosaccharomyces rouxii (strain ATCC 2623 / CBS 732 / NBRC 1130 / NCYC 568 / NRRL Y-229). It holds 5 reactions and 7 genes.
The model assigns no subsystems; reactions are grouped by the KEGG pathway of their KEGG reaction, so a group may be only a fragment of its pathway. Arrows are two-way because the pipeline did not curate directions.

- (6R)-5,10-methylenetetrahydrofolate + H2O + glycine <=> L-serine + (6S)-5,6,7,8-tetrahydrofolate in the intracellular. 5,10-Methylenetetrahydrofolate:glycine hydroxymethyltransferase (EC 2.1.2.1), encoded by ZYRO0B09130g or ZYRO0F03146g or ZYRO0A03542g.
- H2O + gamma-Glutamyl-beta-cyanoalanine <=> H(+) + 3-cyano-L-alaninate + L-glutamate in the intracellular. (5-Glutamyl)-peptide:amino-acid 5-glutamyltransferase (EC 2.3.2.2), encoded by ZYRO0D14938g or ZYRO0E05434g.
- H2O + gamma-glutamyl-beta-aminopropiononitrile <=> β-aminopropionitrile + L-glutamate in the intracellular. gamma-Glutamyl-beta-aminopropiononitrile amidohydrolase (EC 2.3.2.2), encoded by ZYRO0D14938g or ZYRO0E05434g.
- NH4(+) + L-aspartate(1-) <=> L-asparagine zwitterion + H2O in the intracellular. L-Asparagine amidohydrolase (EC 3.5.1.1, 3.5.1.38, 3.5.5.4), encoded by ZYRO0D10736g or ZYRO0B04136g.
- H(+) + diphosphate(3-) + AMP + L-asparagine zwitterion <=> NH4(+) + ATP + L-aspartate(1-) in the intracellular. L-aspartate:ammonia ligase (AMP-forming) (EC 6.3.1.1, 6.3.5.4), encoded by ZYRO0B04136g or ZYRO0D10736g.